2015_05_07_model (marichards/methanococcus): Pentose phosphate pathway
Organism: an organism or community that the file does not name
5 reactions and 6 genes.
The model file names no subsystems; reactions are grouped by the subsystem or pathway that their identifiers have in BiGG, VMH, KEGG or MetaCyc, so a group may be only a fragment of its pathway.

- Sedoheptulose7-phosphate + Glyceraldehyde3-phosphate <=> D-Xylulose5-phosphate + ribose-5-phosphate in the cytosol. Sedoheptulose-7-phosphate:D-glyceraldehyde-3-phosphate (EC 2.2.1.1), encoded by mmp1113 or mmp1115.
- D-Ribulose5-phosphate <=> D-Xylulose5-phosphate in the cytosol. D-Ribulose-5-phosphate 3-epimerase (EC 5.1.3.1), encoded by mmp1114.
- ATP + ribose-5-phosphate <=> AMP + PRPP in the cytosol. ATP:D-ribose-5-phosphate pyrophosphotransferase (EC 2.7.6.1), encoded by mmp0410.
- ribose-5-phosphate <=> D-Ribulose5-phosphate in the cytosol. D-Ribose-5-phosphate ketol-isomerase (EC 5.3.1.6), encoded by mmp1189.
- Sedoheptulose7-phosphate + Glyceraldehyde3-phosphate <=> D-fructose-6-phosphate + D-Erythrose4-phosphate in the cytosol. Sedoheptulose-7-phosphate:D-glyceraldehyde-3-phosphate (EC 2.2.1.2), encoded by mmp1308.

Genes: mmp1113, mmp1115, mmp1308, mmp1114, mmp0410, mmp1189